# Cardiolipin Biosynthesis CL(11:0/11:0/a-17:0/i-24:0) (SMP0606566)

Organism: Rattus norvegicus
Category: Metabolite Pathway / Metabolic
Propagated by homology from SMP0182761

## Summary
Cardiolipin (CL) is an important component of the inner mitochondrial membrane where it constitutes about 20% of the total lipid composition. It is essential for the optimal function of numerous enzymes that are involved in mitochondrial energy metabolism (Wikipedia). Cardiolipin biosynthesis occurs mainly in the mitochondria, but there also exists an alternative synthesis route for CDP-diacylglycerol that takes place in the endoplasmic reticulum. This second route may supplement this pathway. All membrane-localized enzymes are coloured dark green in the image. First, dihydroxyacetone phosphate (or glycerone phosphate) from glycolysis is used by the cytosolic enzyme glycerol-3-phosphate dehydrogenase [NAD(+)] to synthesize sn-glycerol 3-phosphate. Second, the mitochondrial outer membrane enzyme glycerol-3-phosphate acyltransferase esterifies an acyl-group to the sn-1 position of sn-glycerol 3-phosphate to form 1-acyl-sn-glycerol 3-phosphate (lysophosphatidic acid or LPA). Third, the enzyme 1-acyl-sn-glycerol-3-phosphate acyltransferase converts LPA into phosphatidic acid (PA or 1,2-diacyl-sn-glycerol 3-phosphate) by esterifying an acyl-group to the sn-2 position of the glycerol backbone. PA is then transferred to the inner mitochondrial membrane to continue cardiolipin synthesis. Fourth, magnesium-dependent phosphatidate cytidylyltransferase catalyzes the conversion of PA into CDP-diacylglycerol. Fifth, CDP-diacylglycerol--glycerol-3-phosphate 3-phosphatidyltransferase synthesizes phosphatidylglycerophosphate (PGP). Sixth, phosphatidylglycerophosphatase and protein-tyrosine phosphatase dephosphorylates PGP to form phosphatidylglycerol (PG). Last, cardiolipin synthase catalyzes the synthesis of cardiolipin by transferring a phosphatidyl group from a second CDP-diacylglycerol to PG. It requires a divalent metal cation cofactor.

## References
PMID 15057822, PMID 22673903, PMID 15489334, PMID 15632090